Sulfur metabolism in Marinobacter adhaerens HP15
Subsystem of Marinobacter-adhaerens-HP15-LB (27410/course-materials), a genome-scale metabolic model of Marinobacter adhaerens HP15. It holds 4 reactions and 2 genes.
The model file names no subsystems; reactions are grouped by the subsystem or pathway that their identifiers have in BiGG, VMH, KEGG or MetaCyc, so a group may be only a fragment of its pathway.

1. Aminoacetaldehyde oxidation (ALDD31)
   Aminoacetaldehyde + H2O + NAD+ => Glycine + 2 H+ + NADH  (cytosol)

2. Adenosine 5'-phosphosulfate reductase; (APSR), EC 1.8.4.10
   Adenosine 5'-phosphosulfate + Reduced thioredoxin => AMP + 2 H+ + Sulfite + Oxidized thioredoxin  (cytosol)
   Genes: KQ249_RS13390

3. Sulfite reductase (NADPH2) (SULRi), EC 1.8.1.2
   5 H+ + 3 NADPH + Sulfite => 3 H2O + Hydrogen sulfide + 3 NADP+  (cytosol)
   Genes: KQ249_RS13110

4. Metanesulfonate reductase  NADPH2 (MSULR), EC 1.8.2.2
   3 H2O + 3 NADP+ + Methanethiol <=> 4 H+ + Methanesulfonate + 3 NADPH  (cytosol)